Threonine and Lysine Metabolism in Escherichia coli str. K-12 substr. MG1655
Subsystem of gly_ana (SBRG/MetPath), a genome-scale metabolic model of Escherichia coli str. K-12 substr. MG1655. It holds 19 reactions and 20 genes.

- L-Aspartate + ATP ⇌ 4-Phospho-L-aspartate + ADP in the cytosol. Aspartate kinase (EC 2.7.2.4), encoded by thrA [b0002] or metL [b3940] or lysC [b4024].
- L-Aspartate 4-semialdehyde + Nicotinamide adenine dinucleotide phosphate + Phosphate ⇌ 4-Phospho-L-aspartate + H+ + Nicotinamide adenine dinucleotide phosphate - reduced in the cytosol. Aspartate-semialdehyde dehydrogenase (EC 1.2.1.11), encoded by asd [b3433].
- L-Allo-threonine + Nicotinamide adenine dinucleotide phosphate ⇌ L-2-Amino-3-oxobutanoate + H+ + Nicotinamide adenine dinucleotide phosphate - reduced in the cytosol. L-allo-threonine dehydrogenase (EC 1.1.1.381), encoded by ydfG [b1539].
- L-2-Amino-3-oxobutanoate + H+ → Aminoacetone + CO2 in the cytosol. L-2-amino-3-oxobutanoate decarboxylation (spontaneous) (EC 1.1.1.381), spontaneous (no gene).
- Aminoacetone + H+ + Nicotinamide adenine dinucleotide - reduced ⇌ 1-Aminopropan-2-ol + Nicotinamide adenine dinucleotide in the cytosol. Aminopropanol dehydrogenase reversible (EC 1.1.1.75, 2.3.1.37), encoded by gldA [b3945].
- L-Homoserine + Nicotinamide adenine dinucleotide phosphate ⇌ L-Aspartate 4-semialdehyde + H+ + Nicotinamide adenine dinucleotide phosphate - reduced in the cytosol. Homoserine dehydrogenase (NADPH) (EC 1.1.1.3), encoded by metL [b3940] or thrA [b0002].
- L-Aspartate 4-semialdehyde + Pyruvate → 2,3-Dihydrodipicolinate + H+ + 2 H2O in the cytosol. Dihydrodipicolinate synthase, encoded by dapA [b2478].
- 2,3-Dihydrodipicolinate + H+ + Nicotinamide adenine dinucleotide phosphate - reduced → Nicotinamide adenine dinucleotide phosphate + 2,3,4,5-Tetrahydrodipicolinate in the cytosol. Dihydrodipicolinate reductase (NADPH) (EC 1.3.1.26), encoded by dapB [b0031].
- H2O + Succinyl-CoA + 2,3,4,5-Tetrahydrodipicolinate → Coenzyme A + N-Succinyl-2-L-amino-6-oxoheptanedioate in the cytosol. Tetrahydrodipicolinate succinylase (EC 2.3.1.117), encoded by dapD [b0166].
- 2-Oxoglutarate + N-Succinyl-LL-2,6-diaminoheptanedioate ⇌ L-Glutamate + N-Succinyl-2-L-amino-6-oxoheptanedioate in the cytosol. Succinyldiaminopimelate transaminase (EC 2.6.1.17), encoded by argD [b3359].
- ATP + L-Homoserine → ADP + H+ + O-Phospho-L-homoserine in the cytosol. Homoserine kinase (EC 2.7.1.39), encoded by thrB [b0003].
- H2O + O-Phospho-L-homoserine → Phosphate + L-Threonine in the cytosol. Threonine synthase (EC 4.2.3.1), encoded by thrC [b0004].
- L-Threonine → Acetaldehyde + Glycine in the cytosol. Threonine aldolase, encoded by glyA [b2551] or ltaE [b0870].
- H2O + L-Threonine O-3-phosphate → Phosphate + L-Threonine in the periplasm. Phospho-L-threonine phosphatase (periplasmic) (EC 3.1.3), encoded by aphA [b4055].
- H2O + N-Succinyl-LL-2,6-diaminoheptanedioate → LL-2,6-Diaminoheptanedioate + Succinate in the cytosol. Succinyl-diaminopimelate desuccinylase (EC 3.5.1.18), encoded by dapE [b2472].
- LL-2,6-Diaminoheptanedioate ⇌ Meso-2,6-Diaminoheptanedioate in the cytosol. Diaminopimelate epimerase (EC 5.1.1.7), encoded by dapF [b3809].
- Meso-2,6-Diaminoheptanedioate + H+ → CO2 + L-Lysine in the cytosol. Diaminopimelate decarboxylase (EC 4.1.1.20), encoded by lysA [b2838].
- H+ + L-Lysine → 1,5-Diaminopentane + CO2 in the cytosol. Lysine decarboxylase (EC 4.1.1.18), encoded by ldcC [b0186] or cadA [b4131].
- L-Allo-threonine → Acetaldehyde + Glycine in the cytosol. L-allo-Threonine Aldolase, encoded by glyA [b2551] or ltaE [b0870].

Genes: gldA, asd, thrA, metL, lysC, ydfG, lysA, dapF, dapB, dapA, thrB, ldcC, cadA, aphA, dapE, argD, dapD, glyA, ltaE, thrC